Path2Models BMID000000141611: Glycosphingolipid biosynthesis - ganglio series
Organism: Xanthomonas oryzae pv. oryzae (strain KACC10331 / KXO85)
2 reactions and 1 gene.
The model assigns no subsystems; reactions are grouped by the KEGG pathway of their KEGG reaction, so a group may be only a fragment of its pathway. Arrows are two-way because the pipeline did not curate directions.

- H(+) + UDP + beta-D-GalNAc-(1->4)-[alpha-Neu5Ac-(2->3)]-beta-D-Gal-(1->4)-beta-D-Glc-(1<->1')-Cer <-> UDP-N-acetyl-alpha-D-galactosamine + alpha-N-acetylneuraminyl-(2->3)-alpha-D-galactosyl-(1->4)-beta-D-glucosyl-(1<->1)-ceramide in the intracellular. (N-Acetylneuraminyl)-galactosylglucosylceramide N-acetylgalactosaminyltransferase (EC 2.4.1.165, 2.4.1.92), encoded by XOO1781.
- H2O + beta-D-GalNAc-(1->4)-[alpha-Neu5Ac-(2->3)]-beta-D-Gal-(1->4)-beta-D-Glc-(1<->1')-Cer <-> N-acetyl-D-galactosamine + alpha-N-acetylneuraminyl-(2->3)-alpha-D-galactosyl-(1->4)-beta-D-glucosyl-(1<->1)-ceramide in the intracellular. N-Acetyl-D-galactosaminyl-(N-acetylneuraminyl)-D-galactosyl-D- glucosylceramide N-acetylhexosaminohydrolase (EC 3.2.1.52), encoded by XOO1781.